Cardiolipin Biosynthesis CL(18:1(9Z)/22:6(4Z,7Z,10Z,13Z,16Z,19Z)/22:5(4Z,7Z,10Z,13Z,16Z)/20:4(5Z,8Z,11Z,14Z)) (SMP0655493)

Organism: Rattus norvegicus
Category: Metabolite Pathway / Metabolic

Summary
Cardiolipin (CL) is an important component of the inner mitochondrial membrane where it constitutes about 20% of the total lipid composition. It is essential for the optimal function of numerous enzymes that are involved in mitochondrial energy metabolism (Wikipedia). Cardiolipin biosynthesis occurs mainly in the mitochondria, but there also exists an alternative synthesis route for CDP-diacylglycerol that takes place in the endoplasmic reticulum. This second route may supplement this pathway. All membrane-localized enzymes are coloured dark green in the image. First, dihydroxyacetone phosphate (or glycerone phosphate) from glycolysis is used by the cytosolic enzyme glycerol-3-phosphate dehydrogenase [NAD(+)] to synthesize sn-glycerol 3-phosphate. Second, the mitochondrial outer membrane enzyme glycerol-3-phosphate acyltransferase esterifies an acyl-group to the sn-1 position of sn-glycerol 3-phosphate to form 1-acyl-sn-glycerol 3-phosphate (lysophosphatidic acid or LPA). Third, the enzyme 1-acyl-sn-glycerol-3-phosphate acyltransferase converts LPA into phosphatidic acid (PA or 1,2-diacyl-sn-glycerol 3-phosphate) by esterifying an acyl-group to the sn-2 position of the glycerol backbone. PA is then transferred to the inner mitochondrial membrane to continue cardiolipin synthesis. Fourth, magnesium-dependent phosphatidate cytidylyltransferase catalyzes the conversion of PA into CDP-diacylglycerol. Fifth, CDP-diacylglycerol--glycerol-3-phosphate 3-phosphatidyltransferase synthesizes phosphatidylglycerophosphate (PGP). Sixth, phosphatidylglycerophosphatase and protein-tyrosine phosphatase dephosphorylates PGP to form phosphatidylglycerol (PG). Last, cardiolipin synthase catalyzes the synthesis of cardiolipin by transferring a phosphatidyl group from a second CDP-diacylglycerol to PG. It requires a divalent metal cation cofactor.

References
PMID 15057822, PMID 22673903, PMID 15489334, PMID 15632090